Glycolysis / Gluconeogenesis in Acinetobacter beijerinckii CIP 110307
Subsystem of 1217648.3 (emmamglass/ProbioticsAndWomensHealth), a genome-scale metabolic model of Acinetobacter beijerinckii CIP 110307. It holds 22 reactions and 43 genes.
The model file names no subsystems; reactions are grouped by the subsystem or pathway that their identifiers have in BiGG, VMH, KEGG or MetaCyc, so a group may be only a fragment of its pathway.
Gene identifiers with a prefix, such as ads:FPL17_13870, appear to be sequence matches in KEGG and can belong to other species.

1. RXN-6182 (rxn38399_c), EC 5.3.1.9
   6-O-phosphonato-alpha-D-glucopyranose <-> 6-O-phosphonato-beta-D-fructofuranose  (cytosol)
   Genes: ads:FPL17_13870

2. D-fructose 1,6-diphosphatase (rxn30665_c), EC 3.1.3.11
   H2O + 1,6-di-O-phosphonato-beta-D-fructofuranose <-> Phosphate + 6-O-phosphonato-beta-D-fructofuranose  (cytosol)
   Genes: ads:FPL17_08330

3. ALCOHOL-DEHYDROG-RXN (rxn38034_c), EC 1.1.1.1, 1.1.1.71
   Ethanol + NAD <-> Acetaldehyde + NADH + H+  (cytosol)
   Genes: ads:FPL17_06590 or bcg:BCG9842_B1741 or ahl:AHTJS_11725 or ads:FPL17_04755 or hya:HY04AAS1_1631 or ads:FPL17_18750 or reh:H16_B1699 or ret:RHE_CH00460

4. Aldehyde Dehydrogenase, Putative / Antiquitin, Putative (rxn31363_c), EC 1.2.1.3, 1.2.1.4, 1.2.1.5
   H2O + NADP + Acetaldehyde <-> NADPH + Acetate + 2 H+  (cytosol)
   Genes: ahl:AHTJS_11735

5. Acetyl-Coa Synthetase (rxn30338_c), EC 6.2.1.1
   ATP + CoA + Acetate -> Acetyl-CoA + PPi + AMP + H+  (cytosol)
   Genes: ahl:AHTJS_16240 or ads:FPL17_15245 or mrb:Mrub_1301

6. DIHYDLIPACETRANS-RXN (rxn38077_c), EC 2.3.1.12
   Dihydrolipoamide + Acetyl-CoA <-> S-Acetyldihydrolipoamide + CoA  (cytosol)
   Genes: vmo:VMUT_1161 or ajn:BVL33_02185 or nge:Natgr_3240

7. 2-(alpha-Hydroxyethyl)thiamine diphosphate:lipoamide (rxn34254_c), EC 1.2.4.1
   Lipoamide + 2-Hydroxyethyl-ThPP <-> TPP + S-Acetyldihydrolipoamide  (cytosol)
   Genes: ads:FPL17_15150

8. pyruvate dehydrogenase E1 component alpha subunit (rxn31361_c), EC 1.2.4.1, 2.2.1.6, 4.1.1.1
   Pyruvate + TPP + H+ -> CO2 + 2-Hydroxyethyl-ThPP  (cytosol)
   Genes: ads:FPL17_11505 or ads:FPL17_15150 or ads:FPL17_11510 or ahl:AHTJS_05520

9. Aldehyde Dehydrogenase, Putative (Aldh) (rxn31362_c), EC 1.2.1.3, 1.2.1.5
   H2O + NAD + Acetaldehyde <-> NADH + Acetate + 2 H+  (cytosol)
   Genes: bxe:Bxe_A0172

10. Enzyme N6-(Dihydrolipoyl)Lysine:Nad+ Oxidoreductase; Dihydrolipoyl Dehydrogenase (rxn31329_c), EC 1.8.1.4
   Dihydrolipoamide-E + NAD <-> Enzyme N6-(lipoyl)lysine + NADH + H+  (cytosol)
   Genes: ads:FPL17_18855 or chrz:CO230_06695

11. 1,6-Diphosphofructose aldolase (rxn38097_c), EC 4.1.2.13
   1,6-di-O-phosphonato-beta-D-fructofuranose <-> Glycerone-phosphate + Glyceraldehyde3-phosphate  (cytosol)
   Genes: ajn:BVL33_10590

12. Triosephosphate Isomerase (rxn33035_c), EC 5.3.1.1
   Glyceraldehyde3-phosphate <-> Glycerone-phosphate  (cytosol)
   Genes: ahl:AHTJS_14845

13. 3-phosphoglyceraldehyde dehydrogenase (rxn38113_c), EC 1.2.1.12, 1.2.1.59
   Glyceraldehyde3-phosphate + NAD + Phosphate <-> 1,3-Bisphospho-D-glycerate + NADH + H+  (cytosol)
   Genes: ads:FPL17_07855 or xyk:GT347_12830 or ads:FPL17_01280

14. 3-PGK (rxn38257_c), EC 2.7.2.3
   ATP + 3-Phosphoglycerate <-> ADP + 1,3-Bisphospho-D-glycerate  (cytosol)
   Genes: ahl:AHTJS_06880 or dsd:GD606_04755

15. D-glyceraldehyde 3-phosphate:NADP+ oxidoreductase (rxn00779_c), EC 1.2.1.9
   H2O + NADP + Glyceraldehyde3-phosphate <-> NADPH + 2 H+ + 3-Phosphoglycerate  (cytosol)
   Genes: ttr:Tter_1239

16. 2-Phospho-D-glycerate 2,3-phosphomutase (rxn35234_c), EC 5.4.2.1, 5.4.2.11, 5.4.2.12
   3-Phosphoglycerate <-> 2-Phospho-D-glycerate  (cytosol)
   Genes: ahl:AHTJS_15330 or sro:Sros_9413 or dpt:Deipr_1145

17. 14-3-2-protein (rxn37953_c), EC 4.2.1.11
   2-Phospho-D-glycerate <-> H2O + Phosphoenolpyruvate  (cytosol)
   Genes: ajo:RZ95_06750

18. Gtp:Oxaloacetate Carboxy-Lyase (Adding Gtp;Phosphoenolpyruvate-Forming) (rxn00305_c), EC 4.1.1.32
   Oxaloacetate + GTP <-> CO2 + GDP + Phosphoenolpyruvate  (cytosol)
   Genes: tbm:BK010_04020 or ads:FPL17_00420

19. Itp:Oxaloacetate Carboxy-Lyase (Adding Itp; Phosphoenolpyruvate-Forming) (rxn00519_c), EC 4.1.1.32
   Oxaloacetate + ITP -> CO2 + Phosphoenolpyruvate + IDP  (cytosol)
   Genes: tbm:BK010_04020 or ads:FPL17_00420

20. Phosphoglucomutase (rxn33867_c), EC 5.4.2.2, 5.4.2.5
   Glucose-1-phosphate <-> D-glucose-6-phosphate  (cytosol)
   Genes: ads:FPL17_09820 or stur:STURON_00823

21. Glucose-6-Phosphate Isomerase (rxn34220_c), EC 5.1.3.15, 5.3.1.9
   D-glucose-6-phosphate <-> beta-D-Glucose 6-phosphate  (cytosol)
   Genes: ads:FPL17_13870 or xsa:SB85_13350 or stem:CLM74_21050 or splb:SFPGR_17730

22. Glucose-6-Phosphate Isomerase (rxn33486_c), EC 5.3.1.9
   beta-D-Glucose 6-phosphate <-> D-fructose-6-phosphate  (cytosol)
   Genes: ads:FPL17_13870